Gut microbiome atlas model msp_0461: Amino sugar and nucleotide sugar metabolism
Organism: Clostridiales bacterium CIM:MAG 701 (metagenomic species pangenome msp_0461)
17 reactions.
The model file names no subsystems; reactions are grouped by the subsystem or pathway that their identifiers have in BiGG, VMH, KEGG or MetaCyc, so a group may be only a fragment of its pathway.

1. Hexosaminidase, EC 3.2.1.52
   H2O + Chitobiose -> 2 N-Acetyl-D-glucosamine  (cytosol)

2. ATP:N-acetyl-D-glucosamine 6-phosphotransferase, EC 2.7.1.59
   ATP + N-Acetyl-D-glucosamine -> ADP + N-Acetyl-D-glucosamine 6-phosphate  (cytosol)

3. N-Acetyl-D-glucosamine-6-phosphate amidohydrolase, EC 3.5.1.25
   H2O + N-Acetyl-D-glucosamine 6-phosphate -> Acetate + D-Glucosamine phosphate  (cytosol)

4. D-Glucosamine-6-phosphate ketol-isomerase(deaminating), EC 3.5.99.6
   H2O + D-Glucosamine phosphate <-> NH3 + D-fructose-6-phosphate  (cytosol)

5. D-Glucosamine 1-phosphate 1,6-phosphomutase, EC 5.4.2.10, 5.4.2.2
   D-Glucosamine1-phosphate <-> D-Glucosamine phosphate  (cytosol)

6. N-Acyl-D-glucosamine 2-epimerase, EC 5.1.3.8
   N-Acetyl-D-glucosamine <-> N-Acetyl-D-mannosamine  (cytosol)

7. N-Acetylneuraminate pyruvate-lyase, EC 4.1.3.3
   Neu5Ac <-> Pyruvate + N-Acetyl-D-mannosamine  (cytosol)

8. ATP:D-glucosamine phosphotransferase, EC 2.7.1.1, 2.7.1.8
   ATP + GLUM -> ADP + D-Glucosamine phosphate  (cytosol)

9. Acetyl-CoA:D-glucosamine-1-phosphate N-acetyltransferase, EC 2.3.1.157, 2.3.1.4
   Acetyl-CoA + D-Glucosamine1-phosphate -> CoA + H+ + N-Acetyl-D-glucosamine1-phosphate  (cytosol)

10. UTP:N-acetyl-alpha-D-glucosamine-1-phosphate uridylyltransferase, EC 2.7.7.23
   UTP + N-Acetyl-D-glucosamine1-phosphate <-> PPi + UDP-N-acetylglucosamine  (cytosol)

11. UDP-N-acetyl-D-glucosamine 2-epimerase, EC 5.1.3.14
   UDP-N-acetylglucosamine <-> UDP-N-acetyl-D-mannosamine  (cytosol)

12. rxn01953, EC 3.1.4.-, 5.1.3.14
   H2O + UDP-N-acetyl-D-mannosamine -> UDP + N-Acetyl-D-mannosamine  (cytosol)

13. Phosphoenolpyruvate:UDP-N-acetyl-D-glucosamine, EC 2.5.1.7
   UDP-N-acetylglucosamine + Phosphoenolpyruvate <-> Phosphate + H+ + UDP-N-acetylglucosamine enolpyruvate  (cytosol)

14. UDP-N-acetylmuramate:NADP+ oxidoreductase, EC 1.1.1.158
   NADH + H+ + UDP-N-acetylglucosamine enolpyruvate -> NAD + UDP-MurNAc  (cytosol)

15. UDP-N-acetylmuramate:NADP+ oxidoreductase, EC 1.1.1.158
   NADPH + H+ + UDP-N-acetylglucosamine enolpyruvate -> NADP + UDP-MurNAc  (cytosol)

16. rxn07476, EC 2.7.8.-
   Undecaprenylphosphate + UDP-L-Ara4FN <-> UDP + Undecaprenyl phosphate alpha-L-Ara4FN  (cytosol)

17. N-acetylmuramate 6-phosphate hydrolase, EC 4.2.1.126
   H2O + MurNAc 6-phosphate -> D-Lactate + N-Acetyl-D-glucosamine 6-phosphate  (cytosol)